Lactobacillus reuteri strain 121 (Tjmoutinho/Lactobacillus): Pyruvate metabolism
Organism: Limosilactobacillus reuteri
8 reactions and 13 genes.
The model file names no subsystems; reactions are grouped by the subsystem or pathway that their identifiers have in BiGG, VMH, KEGG or MetaCyc, so a group may be only a fragment of its pathway.

1. (R)-Lactate:ferricytochrome-c 2-oxidoreductase (rxn00146_c), EC 1.1.2.4
   2 Cytochrome c3+ + D-Lactate ⇌ Pyruvate + 2 H+ + 2 Cytochrome c2+  (cytosol)
   Genes: 1598_._276_._peg_._1609 or 1598_._276_._peg_._1896 or 1598_._276_._peg_._1956 or 1598_._276_._peg_._876

2. ATP:pyruvate,water phosphotransferase (rxn00147_c), EC 2.7.9.2
   H2O + ATP + Pyruvate → Phosphate + AMP + Phosphoenolpyruvate + 3 H+  (cytosol)
   Genes: 1598_._276_._peg_._1368

3. (R)-Lactate:NAD+ oxidoreductase (rxn00500_c), EC 1.1.1.28
   NAD + D-Lactate ⇌ NADH + Pyruvate + H+  (cytosol)
   Genes: (1598_._276_._peg_._1609 or 1598_._276_._peg_._1896 or 1598_._276_._peg_._1956 or 1598_._276_._peg_._876) or (1598_._276_._peg_._1609 or 1598_._276_._peg_._1896 or 1598_._276_._peg_._1956 or 1598_._276_._peg_._876)

4. (S)-Lactate:ferricytochrome-c 2-oxidoreductase (rxn00145_c), EC 1.1.2.3
   2 Cytochrome c3+ + L-Lactate ⇌ Pyruvate + 2 H+ + 2 Cytochrome c2+  (cytosol)
   Genes: 1598_._276_._peg_._1412 or 1598_._276_._peg_._283 or 1598_._276_._peg_._673 or 1598_._276_._peg_._841

5. oxaloacetate carboxy-lyase (pyruvate-forming) (rxn00162_c), EC 1.1.1.38, 1.1.1.40, 4.1.1.112
   Oxaloacetate + H+ → CO2 + Pyruvate  (cytosol)
   Genes: 1598_._276_._peg_._666

6. (S)-malate:NAD+ oxidoreductase (decarboxylating) (rxn00159_c), EC 1.1.1.38, 1.1.1.39
   NAD + L-Malate → NADH + CO2 + Pyruvate  (cytosol)
   Genes: 1598_._276_._peg_._2050

7. diphosphate:acetate phosphotransferase (rxn00230_c), EC 2.7.2.12
   PPi + Acetate ⇌ Phosphate + Acetylphosphate  (cytosol)
   Genes: 1598_._276_._peg_._1146

8. (S)-lactate acetaldehyde-lyase (formate-forming) (rxn00542_c), EC 4.1.2.36
   L-Lactate ⇌ Formate + Acetaldehyde  (cytosol)
   Genes: 1598_._276_._peg_._1513

Genes: 1598_._276_._peg_._1609, 1598_._276_._peg_._1896, 1598_._276_._peg_._1956, 1598_._276_._peg_._876, 1598_._276_._peg_._1368, 1598_._276_._peg_._666, 1598_._276_._peg_._1412, 1598_._276_._peg_._283, 1598_._276_._peg_._673, 1598_._276_._peg_._841, 1598_._276_._peg_._2050, 1598_._276_._peg_._1146, 1598_._276_._peg_._1513